One subsystem of . (ModelSEED/MicrobiomeNotebooks), a genome-scale metabolic model of Lachnospira eligens ATCC 27750: 7 reactions and 8 genes.
The model file names no subsystems; reactions are grouped by the subsystem or pathway that their identifiers have in BiGG, VMH, KEGG or MetaCyc, so a group may be only a fragment of its pathway.

reaction | equation | compartment | EC | gene rule | PMID
(R)-Glycerate:NAD+ oxidoreductase | NAD + Glycerate <=> NADH + H+ + Tartronate semialdehyde | cytosol | 1.1.1.60 | OIBLLI_01115 | -
(R)-Glycerate:NADP+ oxidoreductase | NADP + Glycerate <=> NADPH + H+ + Tartronate semialdehyde | cytosol | 1.1.1.60 | OIBLLI_01115 | -
(R,R)-tartrate hydro-lyase (oxaloacetate-forming) | Tartrate => H2O + Oxaloacetate | cytosol | 4.2.1.32 | OIBLLI_07250 and OIBLLI_07255 | -
4-hydroxy-2-oxoglutarate glyoxylate-lyase (pyruvate-forming) | 4-Hydroxy-2-oxoglutarate <=> Pyruvate + Glyoxalate | cytosol | 4.1.3.16, 4.1.3.42 | OIBLLI_01155 and OIBLLI_01155 | -
Glycolate:NADP+ oxidoreductase | NADPH + Glyoxalate + H+ => NADP + Glycolate | cytosol | 1.1.1.26, 1.1.1.79 | OIBLLI_01120 | -
glyoxylate carboxy-lyase (dimerizing; tartronate-semialdehyde-forming) | 2 Glyoxalate + H+ => CO2 + Tartronate semialdehyde | cytosol | 4.1.1.47 | - | -
2-Phosphoglycolate phosphohydrolase | H2O + 2-Phosphoglycolate => Phosphate + Glycolate | cytosol | 3.1.3.18 | OIBLLI_00995 or OIBLLI_05165 or OIBLLI_11155 | -

Genes: OIBLLI_01115, OIBLLI_07250, OIBLLI_07255, OIBLLI_01120, OIBLLI_01155, OIBLLI_00995, OIBLLI_05165, OIBLLI_11155

Subsystem: Glyoxylate and dicarboxylate metabolism